One subsystem of blankName (saracardoso/Metabolic_Models), a genome-scale metabolic model of Homo sapiens: 29 reactions and 25 genes.

1. MAR08379, EC 2.4.1.198
   PI pool + UDP-N-acetylglucosamine → H+ + N-acetyl-D-glucosaminylphosphatidylinositol + UDP  (cytosol)
   Genes: (PIGQ and PIGH and PIGC and PIGA) or HERC3 or PYURF or PIGP or PIGY

2. MAR08380, EC 3.5.1.89
   H2O + N-acetyl-D-glucosaminylphosphatidylinositol → 6-(alpha-D-glucosaminyl)-1-phosphatidyl-1D-myo-inositol + acetate  (cytosol)
   Genes: PIGL

3. MAR08381, EC 2.3.-.-
   6-(alpha-D-glucosaminyl)-1-phosphatidyl-1D-myo-inositol + palmitoyl-CoA → CoA + glucosaminyl-acylphosphatidylinositol  (cytosol)
   Genes: PIGW

4. MAR07185, EC 2.4.1.198
   PI pool + UDP-N-acetylglucosamine → H+ + N-acetyl-D-glucosaminylphosphatidylinositol + UDP  (endoplasmic reticulum)
   Genes: (PIGQ and PIGH and PIGC and PIGA) or HERC3 or PYURF or PIGP or PIGY

5. MAR07186, EC 3.5.1.89
   H2O + N-acetyl-D-glucosaminylphosphatidylinositol → 6-(alpha-D-glucosaminyl)-1-phosphatidyl-1D-myo-inositol + acetate  (endoplasmic reticulum)
   Genes: PIGL

6. MAR07187, EC 2.3.-.-
   6-(alpha-D-glucosaminyl)-1-phosphatidyl-1D-myo-inositol + palmitoyl-CoA → CoA + glucosaminyl-acylphosphatidylinositol  (endoplasmic reticulum)
   Genes: PIGW

7. MAR08383, EC 2.4.1.-
   dolichyl-phosphate-D-mannose + glucosaminyl-acylphosphatidylinositol → dolichyl-phosphate + H+ + mgacpail heparan sulfate  (endoplasmic reticulum)
   Genes: PIGM and PIGX

8. MAR08384, EC 2.4.1.-
   dolichyl-phosphate-D-mannose + mgacpail heparan sulfate → dolichyl-phosphate + H+ + m2gacpail heparan sulfate  (endoplasmic reticulum)
   Genes: PIGV

9. MAR08385, EC 2.4.1.-
   dolichyl-phosphate-D-mannose + m2gacpail heparan sulfate → dolichyl-phosphate + H+ + m3gacpail heparan sulfate  (endoplasmic reticulum)
   Genes: PIGB

10. MAR08393
   m3gacpail heparan sulfate + PE-LD pool → 1,2-diacylglycerol-LD-PE pool + em3gacpail heparan sulfate  (endoplasmic reticulum)
   Genes: PIGF or PIGO or PIGG

11. MAR08395
   em3gacpail heparan sulfate + PE-LD pool → 1,2-diacylglycerol-LD-PE pool + emem2gacpail heparan sulfate  (endoplasmic reticulum)
   Genes: PIGF or PIGG

12. MAR08399, EC 2.7.-.-
   emem2gacpail heparan sulfate + PE-LD pool → 1,2-diacylglycerol-LD-PE pool + gpi heparan sulfate  (endoplasmic reticulum)
   Genes: PIGN

13. MAR08404
   glycophosphatidylinositol-(GPI)-anchored-protein-precursor + gpi heparan sulfate → gpi_prot heparan sulfate + gpi_sig  (endoplasmic reticulum)
   Genes: PIGS and PIGU and PIGT and PIGK and GPAA1

14. MAR08405, EC 3.1.-.-
   gpi_prot heparan sulfate + H2O → dgpi_prot heparan sulfate + H+ + palmitate  (endoplasmic reticulum)
   Genes: PGAP1

15. MAR08397, EC 2.7.-.-
   em3gacpail heparan sulfate + PE-LD pool → 1,2-diacylglycerol-LD-PE pool + em2emgacpail heparan sulfate  (endoplasmic reticulum)
   Genes: PIGN

16. MAR08390, EC 2.4.1.-
   dolichyl-phosphate-D-mannose + em2emgacpail heparan sulfate → dolichyl-phosphate + H+ + mem2emgacpail heparan sulfate  (endoplasmic reticulum)
   Genes: PIGZ

17. MAR08407
   glycophosphatidylinositol-(GPI)-anchored-protein-precursor + mem2emgacpail heparan sulfate → gpi_sig + mem2emgacpail_prot heparan sulfate  (endoplasmic reticulum)
   Genes: PIGS and PIGU and PIGT and PIGK and GPAA1

18. MAR08398
   em2emgacpail heparan sulfate + PE-LD pool → 1,2-diacylglycerol-LD-PE pool + gpi heparan sulfate  (endoplasmic reticulum)
   Genes: PIGF or PIGG

19. MAR08402
   em2emgacpail heparan sulfate + glycophosphatidylinositol-(GPI)-anchored-protein-precursor → em2emgacpail_prot heparan sulfate + gpi_sig  (endoplasmic reticulum)
   Genes: PIGS and PIGU and PIGT and PIGK and GPAA1

20. MAR08403, EC 3.1.-.-
   em2emgacpail_prot heparan sulfate + H2O → dem2emgacpail_prot heparan sulfate + H+ + palmitate  (endoplasmic reticulum)
   Genes: PGAP1

21. MAR08394, EC 2.7.-.-
   m3gacpail heparan sulfate + PE-LD pool → 1,2-diacylglycerol-LD-PE pool + m2emgacpail heparan sulfate  (endoplasmic reticulum)
   Genes: PIGN

22. MAR08389, EC 2.4.1.-
   dolichyl-phosphate-D-mannose + m2emgacpail heparan sulfate → dolichyl-phosphate + H+ + m3emgacpail heparan sulfate  (endoplasmic reticulum)
   Genes: PIGZ

23. MAR08401
   m3emgacpail heparan sulfate + PE-LD pool → 1,2-diacylglycerol-LD-PE pool + mem2emgacpail heparan sulfate  (endoplasmic reticulum)
   Genes: PIGF or PIGO or PIGG

24. MAR08396
   m2emgacpail heparan sulfate + PE-LD pool → 1,2-diacylglycerol-LD-PE pool + em2emgacpail heparan sulfate  (endoplasmic reticulum)
   Genes: PIGF or PIGO or PIGG

25. MAR08406
   glycophosphatidylinositol-(GPI)-anchored-protein-precursor + m3gacpail heparan sulfate → gpi_sig + m3gacpail_prot heparan sulfate  (endoplasmic reticulum)
   Genes: PIGS and PIGU and PIGT and PIGK and GPAA1 Closed in the default model.

26. MAR08392, EC 2.7.-.-
   m2gacpail heparan sulfate + PE-LD pool → 1,2-diacylglycerol-LD-PE pool + memgacpail heparan sulfate  (endoplasmic reticulum)
   Genes: PIGN

27. MAR08388, EC 2.4.1.-
   dolichyl-phosphate-D-mannose + memgacpail heparan sulfate → dolichyl-phosphate + H+ + m2emgacpail heparan sulfate  (endoplasmic reticulum)
   Genes: PIGB

28. MAR08391, EC 2.7.-.-
   mgacpail heparan sulfate + PE-LD pool → 1,2-diacylglycerol-LD-PE pool + emgacpail heparan sulfate  (endoplasmic reticulum)
   Genes: PIGN

29. MAR08387, EC 2.4.1.-
   dolichyl-phosphate-D-mannose + emgacpail heparan sulfate → dolichyl-phosphate + H+ + memgacpail heparan sulfate  (endoplasmic reticulum)
   Genes: PIGV

Subsystem: Glycosylphosphatidylinositol (GPI)-anchor biosynthesis